E. coli iJR904 (bioasp/meneco-pp): Glycine and Serine Metabolism
Organism: an organism or community that the file does not name
14 reactions.
The model file names no subsystems; reactions are grouped by the subsystem or pathway that their identifiers have in BiGG, VMH, KEGG or MetaCyc, so a group may be only a fragment of its pathway.

- NADP+ + ser-D ⇌ H+ + NADPH + 2-Aminomalonate semialdehyde in the cytosol. D-serine dehydrogenase, no gene assigned.
- NADP+ + ser-L ⇌ H+ + NADPH + 2-Aminomalonate semialdehyde in the cytosol. L-serine dehydrogenase (EC 1.1.1.276), no gene assigned.
- ATP C10H12N5O13P3 + (R)-Glycerate → ADP C10H12N5O10P2 + H+ + D-Glycerate 2-phosphate in the cytosol. Glycerate kinase (EC 2.7.1.165, 2.7.1.31), no gene assigned.
- N-Methyltryptophan + H2O + O2 → trp-L + Hydrogen peroxide + Formaldehyde in the cytosol. N-methyltryptophan oxidase (EC 1.5.3.2), no gene assigned.
- 3-Phospho-D-glycerate + NAD+ → H+ + 3-Phosphohydroxypyruvate + NADH in the cytosol. Phosphoglycerate dehydrogenase (EC 1.1.1.95), no gene assigned.
- 3-Phosphohydroxypyruvate + glu-L → 2-Oxoglutarate + pser-L in the cytosol. Phosphoserine transaminase (EC 2.6.1.52), no gene assigned.
- H2O + pser-L → ser-L + Phosphate in the cytosol. Phosphoserine phosphatase (L-serine) (EC 3.1.3.3), no gene assigned.
- ser-L + 5,6,7,8-Tetrahydrofolate ⇌ 5,10-Methylenetetrahydrofolate + H2O + Glycine in the cytosol. Glycine hydroxymethyltransferase, reversible (EC 2.1.2.1), no gene assigned.
- Acetyl-CoA + Glycine ⇌ L-2-Amino-3-oxobutanoate + CoA in the cytosol. Glycine C-acetyltransferase (EC 2.3.1.29, 2.3.1.37), no gene assigned.
- ser-L → Pyruvate + Ammonium in the cytosol. L-serine deaminase (EC 4.3.1.15, 4.3.1.17, 4.3.1.19), no gene assigned.
- H2O + pser-L → Phosphate + ser-L in the periplasm. Phospho-L-serine phosphatase (periplasmic) (EC 3.1.3.3), no gene assigned.
- H2O + O2 + Sarcosine C3H7NO2 → Hydrogen peroxide + Formaldehyde + Glycine in the cytosol. Sarcosine oxidase (EC 1.5.3.1), no gene assigned.
- ser-D → Pyruvate + Ammonium in the cytosol. D-serine deaminase (EC 4.3.1.18), no gene assigned.
- NAD+ + thr-L → L-2-Amino-3-oxobutanoate + H+ + NADH in the cytosol. L-threonine dehydrogenase (EC 1.1.1.103), no gene assigned.